Porphyrin and chlorophyll metabolism in an organism or community that the file does not name
Subsystem of iHQW-TK_v2 (1) (AlCenme1/SM-GSMM-H.walsbyi), a genome-scale metabolic model of an organism or community that the file does not name. It holds 4 reactions and 3 genes.
The model file names no subsystems; reactions are grouped by the subsystem or pathway that their identifiers have in BiGG, VMH, KEGG or MetaCyc, so a group may be only a fragment of its pathway.

reaction | equation | compartment | EC | gene rule | PMID
R03877: Mg-protoporphyrin IX magnesium-lyase | ATP + Protoporphyrin + Mg + H2O ⇌ ADP + Phosphate + Mg-protoporphyrin IX + 2 H+ | cytosol | - | chlH | -
R06177 | (GlcNAc)1(MurNAc)1(D-Ala-D-Ala-A2pm-gamma-D-Glu-Ala)1(PP-Und)1 + G10557 ⇌ Bactoprenyl diphosphate + (GlcNAc)1(MurNAc)1(*)1(D-Ala-D-Ala-A2pm-gamma-D-Glu-Ala)1(PP-Und)1 | cytosol | - | rodA | -
R06179 | (GlcNAc)1(MurNAc)1(D-Ala-D-Ala-Lys-gamma-D-Glu-Ala)1(PP-Und)1 + G10554 ⇌ Bactoprenyl diphosphate + (GlcNAc)1(MurNAc)1(*)1(D-Ala-D-Ala-Lys-gamma-D-Glu-Ala)1(PP-Und)1 | cytosol | - | rodA | -
R05578: L-Glutamate:tRNA(Glu) ligase (AMP-forming) | tRNA-Glu + L-Glutamate + ATP ⇌ L-Glutamyl-tRNA-Glu + PPi + AMP | cytosol | - | gltX | -